One subsystem of AGORA2 Campylobacter jejuni subsp jejuni 1997 7, a genome-scale metabolic model of Campylobacter jejuni subsp jejuni 1997 7, version 2.01: 5 reactions and 2 genes.

1. Chloramphenicol Microbiota nitroreduction
   Chloramphenicol + proton + Nicotinamide adenine dinucleotide phosphate - reduced <-> Water + Nicotinamide adenine dinucleotide phosphate + Nitrosochloramphenicol  (cytosol)
   Genes: 889223.3.81.peg or 889223.3.82.peg

2. Cytochrome Cbb3 oxidase (Ubiquinol), periplasmatic
   4 proton [cytosol] + 0.5 O2 [cytosol] + Ubiquinol-8 [cytosol] -> Water [cytosol] + 4 proton [periplasm] + Ubiquinone-8 [cytosol]

3. Clonazepam Microbiota nitroreduction
   Clonazepam + 3 proton + 3 Nicotinamide adenine dinucleotide phosphate - reduced <-> 7-Aminoclonazepam + 2 Water + 3 Nicotinamide adenine dinucleotide phosphate  (cytosol)
   Genes: 889223.3.81.peg or 889223.3.82.peg

4. H+/K+ Gastric/Non-Gastric P-ATPase And ABC ATPase, periplasmatic, EC 3.6.3.10, 3.6.3.12
   ATP [cytosol] + Water [cytosol] + potassium [periplasm] -> ADP [cytosol] + proton [periplasm] + potassium [cytosol] + hydrogenphosphate [cytosol]

5. Nitrazepam Microbiota nitroreduction
   3 proton + 3 Nicotinamide adenine dinucleotide phosphate - reduced + Nitrazepam, Benzalin, Neozepam <-> 7-Amino Nitrozepam + 2 Water + 3 Nicotinamide adenine dinucleotide phosphate  (cytosol)
   Genes: 889223.3.81.peg or 889223.3.82.peg

Genes: 889223.3.81.peg, 889223.3.82.peg

Subsystem: Drug metabolism